# Arginine and proline metabolism - Pseudomonas sp. NS1(2017)
KEGG pathway psns00330
Organism: Pseudomonas sp. NS1(2017) (Prokaryotes > Bacteria > other Gammaproteobacteria > Pseudomonas)
Genes are placed on KEGG's reference pathway by orthology. The organism may not use every step.
Only part of this genome's gene assignments is listed here.
Class: Metabolism > Amino acid metabolism

## Arginine succinyltransferase pathway, arginine => glutamate (module M00879, complete in this genome)
(1) L-Arginine => N2-Succinyl-L-arginine. Succinyl-CoA + L-Arginine <=> CoA + N2-Succinyl-L-arginine (R00832, EC 2.3.1.109). Catalysed by arginine N-succinyltransferase: astA (CI807_29980), aruF (CI807_29985).
(2) N2-Succinyl-L-arginine => N2-Succinyl-L-ornithine. N2-Succinyl-L-arginine + 2 H2O <=> N2-Succinyl-L-ornithine + CO2 + 2 Ammonia (R04189, EC 3.5.3.23). Catalysed by succinylarginine dihydrolase: astB (CI807_29970).
(3) N2-Succinyl-L-ornithine => N-Succinyl-L-glutamate 5-semialdehyde. N2-Succinyl-L-ornithine + 2-Oxoglutarate <=> N-Succinyl-L-glutamate 5-semialdehyde + L-Glutamate (R04217, EC 2.6.1.81). Catalysed by succinylornithine aminotransferase: CI807_29990.
(4) N-Succinyl-L-glutamate 5-semialdehyde => N-Succinyl-L-glutamate. N-Succinyl-L-glutamate 5-semialdehyde + NAD+ + H2O <=> N-Succinyl-L-glutamate + NADH + H+ (R05049, EC 1.2.1.71). Catalysed by succinylglutamic semialdehyde dehydrogenase: astD (CI807_29975).
(5) N-Succinyl-L-glutamate => L-Glutamate. N-Succinyl-L-glutamate + H2O <=> L-Glutamate + Succinate (R00411, EC 3.5.1.96). Catalysed by succinylglutamate desuccinylase: astE (CI807_29960).

## Proline metabolism (module M00972, complete in this genome)
(1) L-Ornithine <=> L-Glutamate 5-semialdehyde. L-Ornithine + 2-Oxoglutarate <=> L-Glutamate 5-semialdehyde + L-Glutamate (R00667, EC 2.6.1.13). Catalysed by ornithine--oxo-acid transaminase: rocD (CI807_24460).
(2) L-Glutamate 5-semialdehyde <=> (S)-1-Pyrroline-5-carboxylate. L-Glutamate 5-semialdehyde <=> (S)-1-Pyrroline-5-carboxylate + H2O (R03314). Non-enzymatic.
(3) (S)-1-Pyrroline-5-carboxylate <=> L-Proline. L-Proline + NAD+ <=> (S)-1-Pyrroline-5-carboxylate + NADH + H+ (R01248, EC 1.5.1.2). Catalysed by pyrroline-5-carboxylate reductase: CI807_04500, CI807_23420. Alternatively: L-Proline + NADP+ <=> (S)-1-Pyrroline-5-carboxylate + NADPH + H+ (R01251, EC 1.5.1.2). Catalysed by pyrroline-5-carboxylate reductase: CI807_04500, CI807_23420.
(4) L-Proline => (S)-1-Pyrroline-5-carboxylate. L-Proline + Quinone <=> (S)-1-Pyrroline-5-carboxylate + Hydroquinone (R01253, EC 1.5.5.2). Catalysed by proline dehydrogenase: CI807_10915; RHH-type transcriptional regulator, proline utilization regulon repressor / proline dehydrogenase / delta 1-pyrroline-5-carboxylate dehydrogenase: putA (CI807_08960).

## Proline biosynthesis, glutamate => proline (module M00015, complete in this genome)
(1) L-Glutamate => L-Glutamyl 5-phosphate. ATP + L-Glutamate <=> ADP + L-Glutamyl 5-phosphate (R00239, EC 2.7.2.11). Catalysed by glutamate 5-kinase: CI807_00795.
(2) L-Glutamyl 5-phosphate => L-Glutamate 5-semialdehyde. L-Glutamate 5-semialdehyde + Orthophosphate + NADP+ <=> L-Glutamyl 5-phosphate + NADPH + H+ (R03313, EC 1.2.1.41). Catalysed by glutamate-5-semialdehyde dehydrogenase: CI807_02560.
(3) L-Glutamate 5-semialdehyde <=> (S)-1-Pyrroline-5-carboxylate. L-Glutamate 5-semialdehyde <=> (S)-1-Pyrroline-5-carboxylate + H2O (R03314). Non-enzymatic.
(4) (S)-1-Pyrroline-5-carboxylate <=> L-Proline. Reaction R01251 (CI807_04500, CI807_23420), as in step 3 of module M00972.

## Polyamine biosynthesis, arginine => ornithine => putrescine (module M00134, complete in this genome)
(1) L-Arginine => L-Ornithine. L-Arginine + H2O <=> L-Ornithine + Urea (R00551, EC 3.5.3.1). Catalysed by arginase: CI807_19140.
(2) L-Ornithine => Putrescine. L-Ornithine <=> Putrescine + CO2 (R00670, EC 4.1.1.17). Catalysed by ornithine decarboxylase: CI807_10970.

## Further reactions
L-Arginine => Agmatine. L-Arginine <=> Agmatine + CO2 (R00566, EC 4.1.1.19). Catalysed by arginine decarboxylase: CI807_20005; arginine decarboxylase: speA (CI807_09845).
N-Acetylputrescine => N4-Acetylaminobutanal. N-Acetylputrescine + H2O + Oxygen <=> N4-Acetylaminobutanal + Ammonia + Hydrogen peroxide (R04025, EC 1.4.3.4). Catalysed by monoamine oxidase: CI807_17795.
L-Glutamate 5-semialdehyde => L-Glutamate. L-Glutamate 5-semialdehyde + NADP+ + H2O <=> L-Glutamate + NADPH + H+ (R13148, EC 1.2.1.88). Catalysed by RHH-type transcriptional regulator, proline utilization regulon repressor / proline dehydrogenase / delta 1-pyrroline-5-carboxylate dehydrogenase: putA.
4-Guanidinobutanamide => 4-Guanidinobutanoate. 4-Guanidinobutanamide + H2O <=> 4-Guanidinobutanoate + Ammonia (R03180, EC 3.5.1.4). Catalysed by amidase: CI807_13865, CI807_23685.
4-Guanidinobutanoate <=> 4-Aminobutanoate. 4-Guanidinobutanoate + H2O <=> 4-Aminobutanoate + Urea (R01990, EC 3.5.3.7). Catalysed by guanidinobutyrase: speB (CI807_28655).
5-Guanidino-2-oxopentanoate => 4-Guanidinobutanal. 5-Guanidino-2-oxopentanoate <=> 4-Guanidinobutanal + CO2 (R03178, EC 4.1.1.75). Catalysed by 5-guanidino-2-oxopentanoate decarboxylase: CI807_17545.
4-Guanidinobutanal => 4-Guanidinobutanoate. 4-Guanidinobutanal + NAD+ + H2O <=> 4-Guanidinobutanoate + NADH + H+ (R03177, EC 1.2.1.54). Catalysed by 4-guanidinobutyraldehyde dehydrogenase / NAD-dependent aldehyde dehydrogenase: CI807_05600.
Agmatine => N-Carbamoylputrescine. Agmatine + H2O <=> N-Carbamoylputrescine + Ammonia (R01416, EC 3.5.3.12). Catalysed by agmatine deiminase: aguA (CI807_07970), CI807_25070, CI807_25085.
N-Carbamoylputrescine => Putrescine. N-Carbamoylputrescine + H2O <=> Putrescine + CO2 + Ammonia (R01152, EC 3.5.1.53). Catalysed by N-carbamoylputrescine amidase: aguB (CI807_25080).
4-Aminobutyraldehyde => 4-Aminobutanoate. 4-Aminobutyraldehyde + NAD+ + H2O <=> 4-Aminobutanoate + NADH + H+ (R02549, EC 1.2.1.19, 1.2.1.-). Catalysed by aminobutyraldehyde dehydrogenase: CI807_12930, CI807_12955; 4-guanidinobutyraldehyde dehydrogenase / NAD-dependent aldehyde dehydrogenase: CI807_05600.
Putrescine => 4-Aminobutyraldehyde. Putrescine + Pyruvate <=> 4-Aminobutyraldehyde + L-Alanine (R08714, EC 2.6.1.113). Catalysed by putrescine---pyruvate transaminase: CI807_04950.
Carboxyspermidine => Spermidine. Carboxyspermidine <=> Spermidine + CO2 (R09081, EC 4.1.1.96). Catalysed by carboxynorspermidine decarboxylase: CI807_24350.
Spermidine => 4-Aminobutyraldehyde. Spermidine + Oxygen + H2O <=> 1,3-Diaminopropane + 4-Aminobutyraldehyde + Hydrogen peroxide (R01914, EC 1.5.99.6). Catalysed by spermidine dehydrogenase: CI807_12925.
Spermidine => 4-Aminobutyraldehyde. Spermidine + Acceptor + H2O <=> 1,3-Diaminopropane + 4-Aminobutyraldehyde + Reduced acceptor (R01915, EC 1.5.99.6). Catalysed by spermidine dehydrogenase: CI807_12925.
Creatinine <=> Creatine. Creatinine + H2O <=> Creatine (R01884, EC 3.5.2.10). Catalysed by creatinine amidohydrolase: CI807_17320, CI807_24260.
Creatinine => N-Methylhydantoin. Creatinine + H2O <=> N-Methylhydantoin + Ammonia (R02922, EC 3.5.4.21). Catalysed by cytosine/creatinine deaminase: CI807_17080.
L-Glutamate 5-semialdehyde => L-Glutamate. L-Glutamate 5-semialdehyde + NAD+ + H2O <=> L-Glutamate + NADH + H+ (R00245, EC 1.2.1.88). Catalysed by RHH-type transcriptional regulator, proline utilization regulon repressor / proline dehydrogenase / delta 1-pyrroline-5-carboxylate dehydrogenase: putA.
(S)-1-Pyrroline-5-carboxylate => L-Glutamate. (S)-1-Pyrroline-5-carboxylate + NAD+ + 2 H2O <=> L-Glutamate + NADH + H+ (R00707, EC 1.2.1.88). Catalysed by RHH-type transcriptional regulator, proline utilization regulon repressor / proline dehydrogenase / delta 1-pyrroline-5-carboxylate dehydrogenase: putA.
L-1-Pyrroline-3-hydroxy-5-carboxylate => Hydroxyproline. Hydroxyproline + NAD+ <=> L-1-Pyrroline-3-hydroxy-5-carboxylate + NADH + H+ (R03291, EC 1.5.1.2). Catalysed by pyrroline-5-carboxylate reductase: CI807_04500, CI807_23420.
L-1-Pyrroline-3-hydroxy-5-carboxylate => Hydroxyproline. Hydroxyproline + NADP+ <=> L-1-Pyrroline-3-hydroxy-5-carboxylate + NADPH + H+ (R03293, EC 1.5.1.2). Catalysed by pyrroline-5-carboxylate reductase: CI807_04500, CI807_23420.
L-4-Hydroxyglutamate semialdehyde => L-erythro-4-Hydroxyglutamate. L-erythro-4-Hydroxyglutamate + NADH + H+ <=> L-4-Hydroxyglutamate semialdehyde + NAD+ + H2O (R05051, EC 1.2.1.88). Catalysed by RHH-type transcriptional regulator, proline utilization regulon repressor / proline dehydrogenase / delta 1-pyrroline-5-carboxylate dehydrogenase: putA.
L-erythro-4-Hydroxyglutamate => (4R)-4-Hydroxy-2-oxoglutarate. L-erythro-4-Hydroxyglutamate + 2-Oxoglutarate <=> (4R)-4-Hydroxy-2-oxoglutarate + L-Glutamate (R05052, EC 2.6.1.1). Catalysed by aspartate aminotransferase: CI807_17215, CI807_21060; aspartate aminotransferase: CI807_28415.
L-1-Pyrroline-3-hydroxy-5-carboxylate => L-erythro-4-Hydroxyglutamate. L-1-Pyrroline-3-hydroxy-5-carboxylate + NAD+ + 2 H2O <=> L-erythro-4-Hydroxyglutamate + NADH + H+ (R04444, EC 1.2.1.88). Catalysed by RHH-type transcriptional regulator, proline utilization regulon repressor / proline dehydrogenase / delta 1-pyrroline-5-carboxylate dehydrogenase: putA.
L-1-Pyrroline-3-hydroxy-5-carboxylate => L-erythro-4-Hydroxyglutamate. L-1-Pyrroline-3-hydroxy-5-carboxylate + NADP+ + 2 H2O <=> L-erythro-4-Hydroxyglutamate + NADPH + H+ (R04445, EC 1.2.1.88). Catalysed by RHH-type transcriptional regulator, proline utilization regulon repressor / proline dehydrogenase / delta 1-pyrroline-5-carboxylate dehydrogenase: putA.
L-Ornithine <=> L-Proline. L-Ornithine <=> L-Proline + Ammonia (R00671, EC 4.3.1.12). Catalysed by ornithine cyclodeaminase: CI807_17980.
Peptide => L-Proline. Peptide + H2O <=> L-Proline + Peptide (R00135, EC 3.4.11.5). Catalysed by proline iminopeptidase: pip (CI807_08550), CI807_15200.
Carboxynorspermidine => Norspermidine. Carboxynorspermidine <=> Norspermidine + CO2 (R09082, EC 4.1.1.96). Catalysed by carboxynorspermidine decarboxylase: CI807_24350.

## Modules complete in this genome
Polyamine biosynthesis, arginine => ornithine => putrescine (M00134)
Proline biosynthesis, glutamate => proline (M00015)
Arginine succinyltransferase pathway, arginine => glutamate (M00879)
Proline degradation, proline => glutamate (M00970)
Proline metabolism (M00972)
